One subsystem of ModelinRefCondition_mgdg183_6_9_12_c (bgoli/cbmpy-dev), a genome-scale metabolic model of an organism or community that the file does not name: 5 reactions.
The model file names no subsystems; reactions are grouped by the subsystem or pathway that their identifiers have in BiGG, VMH, KEGG or MetaCyc, so a group may be only a fragment of its pathway.

1. 2-dehydro-3-deoxy-phosphogluconate aldolase, EC 4.1.3.16, 4.1.3.42
   4-Hydroxy-2-oxoglutarate <=> Pyruvate + Glyoxylate  (cytosol)

2. serine-glyoxilate aminotransferase, EC 2.6.1.45
   Glyoxylate + L-Serine <=> Glycine + Hydroxypyruvate  (cytosol)

3. glyoxylate dehydrogenase, EC 1.2.3.5
   O2 + H2O + Glyoxylate <=> H+ + Hydrogen peroxide + Oxalate  (cytosol)

4. Glycolate oxidase, EC 1.1.3.15
   O2 + Glycolate => Hydrogen peroxide + Glyoxylate  (cytosol)

5. Formate Dehydrogenase (ferrocytochrome c6) (periplasm)
   2 Ferricytochrome c6 [periplasm] + Formate [cytosol] => H+ [cytosol] + CO2 [cytosol] + 2 Ferrocytochrome c6 [periplasm]

Subsystem: Glyoxylate and dicarboxylate metabolism